Cardiolipin Biosynthesis CL(8:0/a-17:0/20:0/24:0) (PW431410)

Organism: Mus musculus
Category: Metabolic
Propagated by homology from PW371709

Summary:
Cardiolipin (CL) is an important component of the inner mitochondrial membrane where it constitutes about 20% of the total lipid composition. It is essential for the optimal function of numerous enzymes that are involved in mitochondrial energy metabolism (Wikipedia). Cardiolipin biosynthesis occurs mainly in the mitochondria, but there also exists an alternative synthesis route for CDP-diacylglycerol that takes place in the endoplasmic reticulum. This second route may supplement this pathway. All membrane-localized enzymes are coloured dark green in the image. First, dihydroxyacetone phosphate (or glycerone phosphate) from glycolysis is used by the cytosolic enzyme glycerol-3-phosphate dehydrogenase [NAD(+)] to synthesize sn-glycerol 3-phosphate. Second, the mitochondrial outer membrane enzyme glycerol-3-phosphate acyltransferase esterifies an acyl-group to the sn-1 position of sn-glycerol 3-phosphate to form 1-acyl-sn-glycerol 3-phosphate (lysophosphatidic acid or LPA). Third, the enzyme 1-acyl-sn-glycerol-3-phosphate acyltransferase converts LPA into phosphatidic acid (PA or 1,2-diacyl-sn-glycerol 3-phosphate) by esterifying an acyl-group to the sn-2 position of the glycerol backbone. PA is then transferred to the inner mitochondrial membrane to continue cardiolipin synthesis. Fourth, magnesium-dependent phosphatidate cytidylyltransferase catalyzes the conversion of PA into CDP-diacylglycerol. Fifth, CDP-diacylglycerol--glycerol-3-phosphate 3-phosphatidyltransferase synthesizes phosphatidylglycerophosphate (PGP). Sixth, phosphatidylglycerophosphatase and protein-tyrosine phosphatase dephosphorylates PGP to form phosphatidylglycerol (PG). Last, cardiolipin synthase catalyzes the synthesis of cardiolipin by transferring a phosphatidyl group from a second CDP-diacylglycerol to PG. It requires a divalent metal cation cofactor.

Proteins:
Glycerol-3-phosphate dehydrogenase [NAD(+)], cytoplasmic (Gpd1, P13707); Glycerol-3-phosphate dehydrogenase [NAD(+)], cytoplasmic (Gpd1, Q5DTS5); 1-Acyl-sn-glycerol-3-phosphate acyltransferase epsilon (Agpat5, Q9D1E8); 1-acyl-sn-glycerol-3-phosphate acyltransferase epsilon (Agpat5, Q8CGN6); Phosphatidate cytidylyltransferase 2 (Cds2, Q99L43); Phosphatidate cytidylyltransferase 2 (Cds2, Q6NSU1); CDP-diacylglycerol--glycerol-3-phosphate 3-phosphatidyltransferase, mitochondrial (Pgs1, Q8BHF7); CDP-diacylglycerol--glycerol-3-phosphate 3-phosphatidyltransferase, mitochondrial (Pgs1, Q8R4R7); Phosphatidylglycerophosphatase and protein-tyrosine phosphatase 1 (Ptpmt1, Q66GT5); Phosphatidylglycerophosphatase and protein-tyrosine phosphatase 1 (Ptpmt1, Q9D622); Glycerol-3-phosphate acyltransferase; Cardiolipin synthase

Genes in the diagram:
Gpam, Crls1

Metabolites:
Anteisoheptadecanoyl-CoA; CDP-DG(20:0/24:0); Coenzyme A; Cytidine monophosphate; Cytidine triphosphate; Dihydroxyacetone phosphate; Glycerol 3-phosphate; Hydrogen Ion; LysoPA(8:0/0:0); NAD; NADH; Octanoyl-CoA; PA(8:0/a-17:0); PG(16:0/16:0); Phosphate; Pyrophosphate; Water

Reactions among these elements:
1. Dihydroxyacetone phosphate + NADH => Glycerol 3-phosphate + NAD; catalyst: Glycerol-3-phosphate dehydrogenase [NAD(+)], cytoplasmic (Gpd1)
2. Octanoyl-CoA + Glycerol 3-phosphate => Coenzyme A + LysoPA(8:0/0:0); catalyst: Glycerol-3-phosphate acyltransferase (Gpam)
3. LysoPA(8:0/0:0) + Anteisoheptadecanoyl-CoA => Coenzyme A + PA(8:0/a-17:0); catalyst: 1-Acyl-sn-glycerol-3-phosphate acyltransferase epsilon